Cardiolipin Biosynthesis CL(18:1(11Z)/18:1(11Z)/18:1(9Z)/22:5(4Z,7Z,10Z,13Z,16Z)) (SMP0028553, PW029430)

Organism: Homo sapiens
Category: Metabolite Pathway / Metabolic

Summary
Cardiolipin (CL) is an important component of the inner mitochondrial membrane where it constitutes about 20% of the total lipid composition. It is essential for the optimal function of numerous enzymes that are involved in mitochondrial energy metabolism. (Wikipedia) Cardiolipin biosynthesis occurs mainly in the mitochondria, but there also exists an alternative synthesis route for CDP-diacylglycerol that takes place in the endoplasmic reticulum. This second route may supplement this pathway. All membrane-localized enzymes are coloured dark green in the image. First, dihydroxyacetone phosphate (or glycerone phosphate) from glycolysis is used by the cytosolic enzyme glycerol-3-phosphate dehydrogenase [NAD(+)] to synthesize sn-glycerol 3-phosphate. Second, the mitochondrial outer membrane enzyme glycerol-3-phosphate acyltransferase esterifies an acyl-group to the sn-1 position of sn-glycerol 3-phosphate to form 1-acyl-sn-glycerol 3-phosphate (lysophosphatidic acid or LPA). Third, the enzyme 1-acyl-sn-glycerol-3-phosphate acyltransferase converts LPA into phosphatidic acid (PA or 1,2-diacyl-sn-glycerol 3-phosphate) by esterifying an acyl-group to the sn-2 position of the glycerol backbone. PA is then transferred to the inner mitochondrial membrane to continue cardiolipin synthesis. Fourth, magnesium-dependent phosphatidate cytidylyltransferase catalyzes the conversion of PA into CDP-diacylglycerol. Fifth, CDP-diacylglycerol--glycerol-3-phosphate 3-phosphatidyltransferase synthesizes phosphatidylglycerophosphate (PGP). Sixth, phosphatidylglycerophosphatase and protein-tyrosine phosphatase dephosphorylates PGP to form phosphatidylglycerol (PG). Last, cardiolipin synthase catalyzes the synthesis of cardiolipin by transferring a phosphatidyl group from a second CDP-diacylglycerol to PG. It requires a divalent metal cation cofactor.

Reactions
1. NADH + Dihydroxyacetone phosphate + Hydrogen Ion => NAD + Glycerol 3-phosphate; catalysed by Glycerol-3-phosphate dehydrogenase [NAD(+)], cytoplasmic (GPD1)
2. Glycerol 3-phosphate + cis-Vaccenoyl-CoA => Coenzyme A + LPA(18:1(11Z)/0:0); catalysed by Glycerol-3-phosphate acyltransferase 1, mitochondrial (GPAM)
3. LPA(18:1(11Z)/0:0) + cis-Vaccenoyl-CoA => Coenzyme A + PA(18:1(11Z)/18:1(11Z)); catalysed by 1-acyl-sn-glycerol-3-phosphate acyltransferase epsilon (AGPAT5)
4. Cytidine triphosphate + PA(18:1(11Z)/18:1(11Z)) => Pyrophosphate + CDP-DG(18:1(11Z)/18:1(11Z)); catalysed by Phosphatidate cytidylyltransferase 2 (CDS2); EC 2.7.7.41
5. CDP-DG(18:1(11Z)/18:1(11Z)) + Glycerol 3-phosphate => Cytidine monophosphate + PGP(18:1(11Z)/18:1(11Z)); catalysed by CDP-diacylglycerol--glycerol-3-phosphate 3-phosphatidyltransferase, mitochondrial (PGS1); EC 2.7.8.5
6. Water + PGP(18:1(11Z)/18:1(11Z)) => Phosphate + PG(18:1(11Z)/18:1(11Z)); catalysed by Phosphatidylglycerophosphatase and protein-tyrosine phosphatase 1 (PTPMT1)
7. CDP-DG(18:1(9Z)/22:5(4Z,7Z,10Z,13Z,16Z)) + PG(18:1(11Z)/18:1(11Z)) => Cytidine monophosphate + CL(18:1(11Z)/18:1(11Z)/18:1(9Z)/22:5(4Z,7Z,10Z,13Z,16Z)); catalysed by Cardiolipin synthase (CRLS1)

Linked pathways
Glycolysis via Dihydroxyacetone phosphate

Proteins
Phosphatidate cytidylyltransferase 2 (CDS2, O95674); Cardiolipin synthase (CRLS1, Q9UJA2); CDP-diacylglycerol--glycerol-3-phosphate 3-phosphatidyltransferase, mitochondrial (PGS1, Q32NB8); Glycerol-3-phosphate acyltransferase 1, mitochondrial (GPAM, Q9HCL2); Glycerol-3-phosphate dehydrogenase [NAD(+)], cytoplasmic (GPD1, P21695); Phosphatidylglycerophosphatase and protein-tyrosine phosphatase 1 (PTPMT1, Q8WUK0); 1-acyl-sn-glycerol-3-phosphate acyltransferase epsilon (AGPAT5, Q9NUQ2)

Metabolites
CDP-DG(18:1(11Z)/18:1(11Z)); CDP-DG(18:1(9Z)/22:5(4Z,7Z,10Z,13Z,16Z)); CL(18:1(11Z)/18:1(11Z)/18:1(9Z)/22:5(4Z,7Z,10Z,13Z,16Z)); Coenzyme A; Cytidine monophosphate; Cytidine triphosphate; Dihydroxyacetone phosphate; Glycerol 3-phosphate; Hydrogen Ion; LPA(18:1(11Z)/0:0); NAD; NADH; PA(18:1(11Z)/18:1(11Z)); PG(18:1(11Z)/18:1(11Z)); PGP(18:1(11Z)/18:1(11Z)); Phosphate; Pyrophosphate; Water; cis-Vaccenoyl-CoA

References
PMID 16678169, PMID 21173190, PMID 22409430, PMID 18238778, PMID 16460752, PMID 24549054, PMID 7772607, PMID 14702039, PMID 17974005